One subsystem of AGORA2 Acinetobacter baumannii OIFC074, a genome-scale metabolic model of Acinetobacter baumannii OIFC074, version 2.01: 5 reactions and 4 genes.

1. Propanoate:CoA ligase (AMP-forming) irreversible
   ATP + H+ + Propionate => Propinol adenylate + Diphosphate  (cytosol)
   Genes: ACIN5074_RS09035

2. Propinol Adenylate:Coa Ligase (AMP-Forming) Ec:6.2.1.17 Ec:6.2.1.1
   Propinol adenylate + CoA <=> AMP + H+ + Propanoyl-CoA  (cytosol)
   Genes: ACIN5074_RS09035

3. ATP:(R)-Glycerate 3-Phosphotransferase Ec:2.7.1.31
   ATP + D-glycerate => 3-Phospho-D-glycerate + ADP + H+  (cytosol)
   Genes: ACIN5074_RS19655

4. Isocitrate:NADP+ Oxidoreductase (Decarboxylating) Ec:1.1.1.42
   Isocitrate + NADP+ <=> oxalatosuccinate(3-) + H+ + NADPH  (cytosol)
   Genes: ACIN5074_RS20295 or ACIN5074_RS20285

5. Oxalosuccinate:NADP+ Oxidoreductase (Decarboxylating) Ec:1.1.1.42
   oxalatosuccinate(3-) + H+ => 2-Oxoglutarate + CO2  (cytosol)
   Genes: ACIN5074_RS20285 or ACIN5074_RS20295

Subsystem: Unassigned